Gut microbiome atlas model msp_0726: Starch and sucrose metabolism
Organism: Prevotella sp. CAG:755 (metagenomic species pangenome msp_0726)
14 reactions.
The model file names no subsystems; reactions are grouped by the subsystem or pathway that their identifiers have in BiGG, VMH, KEGG or MetaCyc, so a group may be only a fragment of its pathway.

reaction | equation | compartment | EC | gene rule | PMID
rxn01967: beta-D-Glucose 1-phosphate 1,6-phosphomutase | beta-D-Glucose 1-phosphate <-> beta-D-Glucose 6-phosphate | cytosol | 5.4.2.6 | - | -
rxn06094: Dextrin 6-alpha-D-glucanohydrolase | H2O + Starch -> D-Glucose + Amylose | cytosol | 3.2.1.33 | - | -
rxn08126: Amylomaltase (maltotriose) | Maltose + Amylotriose <-> D-Glucose + Maltotetraose | cytosol | 2.4.1.25 | - | -
rxn08127: Amylomaltase (maltotetraose) | Maltose + Maltotetraose <-> D-Glucose + Maltopentaose | cytosol | 2.4.1.25 | - | -
rxn08128: Amylomaltase (maltopentaose) | Maltose + Maltopentaose <-> D-Glucose + Maltohexaose | cytosol | 2.4.1.25 | - | -
rxn06096: 1,4-alpha-D-Glucan:orthophosphate alpha-D-glucosyltransferase | Phosphate + H+ + Starch <-> Glucose-1-phosphate + Amylose | cytosol | 2.4.1.1 | - | -
rxn00577: Sucrose:orthophosphate alpha-D-glucosyltransferase | Phosphate + H+ + Sucrose <-> D-Fructose + Glucose-1-phosphate | cytosol | 2.4.1.7 | - | -
rxn00579: UDPglucose:D-fructose 2-alpha-D-glucosyltransferase | UDP-glucose + D-Fructose <-> UDP + Sucrose | cytosol | 2.4.1.13 | - | -
rxn00695: ATP:alpha-D-glucose-1-phosphate adenyltransferase | ATP + Glucose-1-phosphate <-> PPi + ADPglucose | cytosol | 2.7.7.27 | - | -
rxn06316: Cyclomaltodextrin dextrin-hydrolase (decyclizing) | H2O + Cyclomaltodextrin -> Maltodextrin | cytosol | 3.2.1.54 | - | -
rxn11965 | H+ + TRHL + Protein N-pros-phosphohistidine -> Trehalose 6-phosphate + Protein histidine | cytosol | 2.7.1.69 | - | -
rxn06097: 1,4-alpha-D-Glucan maltohydrolase | Starch -> 4 D-Glucose + Maltose | cytosol | 3.2.1.2 | - | -
rxn00022: alpha-D-Glucoside glucohydrolase | H2O + Maltose -> 2 D-Glucose | cytosol | 3.2.1.20 | - | -
rxn06592: Protein-N(pai)-phosphohistidine:sugar N(pai)-phosphotransferase | H+ + Maltose + Protein N-pros-phosphohistidine -> maltose-6-phosphate + Protein histidine | cytosol | 2.7.1.69 | - | -